One subsystem of halo_metacycmodel_50 (Halo-GEM), a genome-scale metabolic model of an organism that the file does not name: 3 reactions and 3 genes.

- D-xylono-1,5-lactone + H2O => D-xylonate + H+ in the system. xylono-1,5-lactonase, encoded by g0126. PMID 19584053.
- D-xylonate => 2-dehydro-3-deoxy-D-arabinonate + H2O in the system. D-xylonate dehydratase (EC 4.2.1.82), encoded by g0129.
- 2,5-dioxopentanoate + NADP+ + H2O => 2-oxoglutarate + NADPH + 2 H+ in the system. alpha-ketoglutaric semialdehyde dehydrogenase;2,5-dioxovalerate dehydrogenase;alpha-ketoglutarate semialdehyde dehydrogenase;2,5-dioxopentanoate dehydrogenase (EC 1.2.1.26), encoded by g2830.

Subsystem: D-xylose degradation III